LF_bin_3_pep (JianfengLiu1/Biohydrogen_GEMs_iMeta): Alternate Carbon Metabolism
Organism: an organism or community that the file does not name
31 reactions and 21 genes.
The model file names no subsystems; reactions are grouped by the subsystem or pathway that their identifiers have in BiGG, VMH, KEGG or MetaCyc, so a group may be only a fragment of its pathway.

reaction | equation | compartment | EC | gene rule | PMID
N-acetylmuramate 6-phosphate hydrolase | N-acetylmuramate 6-phosphate + H2O => N-Acetyl-D-glucosamine 6-phosphate + D-Lactate | cytosol | 4.2.1.126 | - | -
N-acetylglucosamine-6-phosphate deacetylase | N-Acetyl-D-glucosamine 6-phosphate + H2O => Acetate + D-Glucosamine 6-phosphate | cytosol | 3.5.1.25 | - | -
Glucosamine-6-phosphate deaminase | D-Glucosamine 6-phosphate + H2O => D-Fructose 6-phosphate + Ammonium | cytosol | 3.5.99.6 | LF_bin_3_GM000962 | -
D-fructose 6-phosphate phosphatase | D-Fructose 6-phosphate + H2O => D-Fructose + Phosphate | cytosol | - | LF_bin_3_GM001573 | -
Mannose-6-phosphate isomerase | D-Mannose 6-phosphate <=> D-Fructose 6-phosphate | cytosol | 5.3.1.8 | LF_bin_3_GM000929 | -
Alcohol dehydrogenase (methanol) | Methanol + NAD+ <=> Formaldehyde + H+ + NADH | cytosol | 1.1.1.244 | LF_bin_3_GM000574 or LF_bin_3_GM000903 | -
Alcohol dehydrogenase (glycerol) | D-Glyceraldehyde + H+ + NADH <=> Glycerol + NAD+ | cytosol | 1.1.1.21, 1.1.1.72 | LF_bin_3_GM001703 | -
Glycerol kinase | ATP + Glycerol => ADP + Glycerol 3-phosphate + H+ | cytosol | 2.7.1.30 | LF_bin_3_GM001765 | -
Alcohol dehydrogenase (butanol) | Butanol + NAD+ <=> Butanal + H+ + NADH | cytosol | 1.1.1.- | LF_bin_3_GM000574 or LF_bin_3_GM001703 | -
Aldehyde dehydrogenase (butanal, NAD) | Butanal + H2O + NAD+ => Butyrate (n-C4:0) + 2 H+ + NADH | cytosol | - | - | -
Acetyl-CoA:butyrate-CoA transferase | Acetyl-CoA + Butyrate (n-C4:0) => Acetate + Butanoyl-CoA | cytosol | 2.8.3.8 | - | -
Deoxyribokinase | ATP + Deoxyribose => 2-Deoxy-D-ribose 5-phosphate + ADP + H+ | cytosol | 2.7.1.15 | - | -
Deoxyribose-phosphate aldolase | 2-Deoxy-D-ribose 5-phosphate => Acetaldehyde + Glyceraldehyde 3-phosphate | cytosol | 4.1.2.4 | LF_bin_3_GM000910 | -
Phosphopentomutase 2 (deoxyribose) | 2-Deoxy-D-ribose 1-phosphate <=> 2-Deoxy-D-ribose 5-phosphate | cytosol | 5.4.2.7 | LF_bin_3_GM001205 | -
D-fructose 1-phosphate phosphatase | D-Fructose 1-phosphate + H2O => D-Fructose + Phosphate | cytosol | - | LF_bin_3_GM001573 | -
Hydroxypyruvate reductase (NADH) | H+ + Hydroxypyruvate + NADH => (R)-Glycerate + NAD+ | cytosol | 1.1.1.26, 1.1.1.29, 1.1.1.81 | LF_bin_3_GM000965 or LF_bin_3_GM001491 | -
Hydroxypyruvate reductase (NADPH) | H+ + Hydroxypyruvate + NADPH => (R)-Glycerate + NADP+ | cytosol | 1.1.1.79, 1.1.1.81 | LF_bin_3_GM000965 | -
Maltodextrin glucosidase (maltotriose) | H2O + Maltotriose => D-Glucose + Maltose | cytosol | 3.2.1.20 | LF_bin_3_GM000420 | -
2-Oxobutanoate formate lyase | 2-Oxobutanoate + CoA => Formate + Propanoyl-CoA | cytosol | 2.3.1.54 | LF_bin_3_GM000168 | -
Propanoyl-CoA: succinate CoA-transferase | Propanoyl-CoA + Succinate => Propionate (n-C3:0) + Succinyl-CoA | cytosol | 2.8.3.1 | LF_bin_3_GM001663 | -
Propionate kinase | ADP + Propanoyl phosphate <=> ATP + Propionate (n-C3:0) | cytosol | 2.7.2.15 | - | -
Methylmalonyl-CoA mutase | Succinyl-CoA => (R)-Methylmalonyl-CoA | cytosol | 5.4.99.2 | LF_bin_3_GM000274 | -
Methylmalonyl-CoA epimerase | (R)-Methylmalonyl-CoA <=> (S)-Methylmalonyl-CoA | cytosol | 5.1.99.1 | - | -
Methylmalonyl-CoA decarboxylase | H+ + (S)-Methylmalonyl-CoA => CO2 + Propanoyl-CoA | cytosol | 4.1.1.41, 4.1.1.9 | - | -
Phosphopentomutase | Alpha-D-Ribose 1-phosphate <=> Alpha-D-Ribose 5-phosphate | cytosol | 5.4.2.2, 5.4.2.7 | LF_bin_3_GM001205 | -
Ribose 5-phosphate phosphatase | H2O + Alpha-D-Ribose 5-phosphate => Phosphate + D-Ribose | cytosol | - | LF_bin_3_GM001573 | -
UDPglucose 4-epimerase | UDPglucose <=> UDPgalactose | cytosol | 5.1.3.2 | LF_bin_3_GM000684 or LF_bin_3_GM001590 | -
UDPglucose--hexose-1-phosphate uridylyltransferase | Alpha-D-Galactose 1-phosphate + UDPglucose <=> D-Glucose 1-phosphate + UDPgalactose | cytosol | 2.7.7.12 | - | -
Phosphoglucomutase | D-Glucose 1-phosphate <=> D-Glucose 6-phosphate | cytosol | 5.4.2.2, 5.4.2.5, 5.4.2.8 | LF_bin_3_GM000678 or LF_bin_3_GM001567 | -
Phenylacetate-CoA ligase | ATP + CoA + Phenylacetic acid => AMP + Phenylacetyl-CoA + Diphosphate | cytosol | 6.2.1.30 | LF_bin_3_GM001446 or LF_bin_3_GM001471 | -
Phenylacetyl-CoA thioesterase | H2O + Phenylacetyl-CoA => CoA + H+ + Phenylacetic acid | cytosol | - | - | -